Stanieria-Cyanosphaera (paromita98/RECONSTRUCTION-OF-GENOME-SCALE-METABOLIC-MODEL): 2,4,5-trichlorophenoxyacetate degradation
Organism: Stanieria cyanosphaera
3 reactions and 2 genes.

1. 3-oxoadipate:NAD+ oxidoreductase (rxn02141_c0), EC 1.3.1.32
   H+ + NADH + Maleylacetate -> NAD + 3-Oxoadipate  (cytosol)
   Genes: NC_019748_1_2866264_2867790 or NC_019748_1_561529_562899
   KEGG R02988; MetaNetX MNXR107871

2. 3-oxoadipate:NADP+ oxidoreductase (rxn02142_c0), EC 1.3.1.32
   H+ + NADPH + Maleylacetate -> NADP + 3-Oxoadipate  (cytosol)
   Genes: NC_019748_1_2866264_2867790 or NC_019748_1_561529_562899
   KEGG R02989; MetaNetX MNXR107872

3. maleylacetate reductase (rxn16086_c0), EC 1.3.1.32
   H+ + NADH + 5-Methylmaleylacetate -> NAD + 2-Methyl-3-oxoadipate  (cytosol)
   Genes: NC_019748_1_2866264_2867790 or NC_019748_1_561529_562899